Dimethyl Sulfoxide Electron Transfer (SMP0463203)

Organism: Bacteroides ovatus ATCC 8483
Category: Metabolite Pathway / Metabolic
Propagated by homology from SMP0001906

Description:
The pathway can start in various spots. First step in this case starts with NADH interacting with a menaquinone oxidoreductase resulting in the release of a NADH and a hydrogen Ion, at the same time in the inner membrane a menaquinone interacts with 2 electrons and 2 hydrogen ions thus releasing a menaquinol. This allows for 4 hydrogen ions to be transferred from the cytosol to the periplasmic space. The menaquinol then interacts with a dimethyl sulfoxide reductase resulting in the release of 2 hydrogen ion and 2 electrons. At the same time dimethyl sulfoxide and 2 hydrogen ions interact with the enzyme resulting in the release of a dimethyl sulfide and a water molecule, this reaction happening in the periplasmic space. The second set of reactions starts with a hydrogen interacting with a menaquinone oxidoreductase resulting in the release of two electrons being released into the inner membrane which then react with with 2 hydrogen ion and a menaquinone to produce a menaquinol. This menaquinol then reacts with a trimethylamine N-oxide reductase following the same steps as mentioned before. The third set of reactions starts with with formate interacting with a formate dehydrogenase-O resulting in a release of carbon dioxide and a hydrogen ion, this releases 2 electrons that interact with a menaquinone and two hydrogen ions. This releases a menaquinol which then reacts with a trimethylamine N-oxide reductase following the same steps as mentioned before